Nostoc-punctiforme (paromita98/RECONSTRUCTION-OF-GENOME-SCALE-METABOLIC-MODEL): ethylene biosynthesis I (plants)
Organism: Nostoc punctiforme
4 reactions and 3 genes.

1. ATP:L-methionine S-adenosyltransferase, EC 2.5.1.6, 2.4.2.13
   H2O + ATP + L-Methionine -> PPi + Phosphate + H+ + S-Adenosyl-L-methionine  (cytosol)
   Genes: NC_010628_1_3412992_3414215
   KEGG R00177; MetaNetX MNXR101407

2. S-adenosyl-L-methionine methylthioadenosine-lyase (1-aminocyclopropane-1-carboxylate-forming), EC 4.4.1.14
   S-Adenosyl-L-methionine <-> H+ + 5-Methylthioadenosine + 1-Aminocyclopropane-1-carboxylate  (cytosol)
   Genes: NC_010628_1_6362_5202
   KEGG R00179; MetaNetX MNXR95394

3. 1-aminocyclopropane-1-carboxylate oxygenase (ethylene-forming), EC 1.14.17.4
   O2 + L-Ascorbate + 1-Aminocyclopropane-1-carboxylate <-> 2 H2O + CO2 + Dehydroascorbate + HCN + Ethylene  (cytosol)
   Genes: NC_010628_1_2395698_2394793
   MetaNetX MNXR110902

4. ATP:L-selenomethione S-adenosyltransferase, EC 2.5.1.6, 2.4.2.13
   H2O + ATP + Selenomethionine -> PPi + Phosphate + H+ + Se-Adenosylselenomethionine  (cytosol)
   Genes: NC_010628_1_3412992_3414215
   KEGG R04771; MetaNetX MNXR104321